model_modified (SysBioChalmers/EnzymeConstrained_humanModels): Fatty acid oxidation (part 1 of 2)
Organism: Homo sapiens
350 reactions and 54 genes.

- ocosatetraenoylcarnitine [cytosol] <-> ocosatetraenoylcarnitine [mitochondria]. Transport into the Mitochondria (Carnitine), encoded by SLC25A20.
- H2O + NAD+ + 2(S)-pristanal -> 2 H+ + NADH + pristanic acid in the cytosol. Aldehyde Dehydrogenase (Pristanal, NAD), encoded by ALDH3A2. PMID 11591435, 8528251.
- ATP + CoA + pristanic acid -> AMP + PPi + Pristanoyl Coenzyme A in the cytosol. Fatty-Acid- Coenzyme A Ligase (EC 6.2.1.3), encoded by SLC27A2. PMID 11591435.
- eicosanoylcarnitine [cytosol] <-> eicosanoylcarnitine [mitochondria]. Transport into the Mitochondria (Carnitine), encoded by SLC25A20.
- L-palmitoylcarnitine [cytosol] <-> L-palmitoylcarnitine [mitochondria]. C160 Transport into the Mitochondria, encoded by SLC25A20. PMID 14598172.
- palmitoleoyl-carnitine [cytosol] <-> palmitoleoyl-carnitine [mitochondria]. C161 Transport into the Mitochondria (EC 2.3.1.21), encoded by SLC25A20.
- stearoylcarnitine [cytosol] <-> stearoylcarnitine [mitochondria]. C180 Transport into the Mitochondria, encoded by SLC25A20. PMID 14598172.
- L-carnitine + oleoyl-CoA <-> CoA + octadecenoylcarnitine(5) in the cytosol. Transport of Octadecenoyl Coenzyme A into Mitochondrial Matrix (EC 2.3.1.21), encoded by CPT1A or CPT1B. PMID 1988962.
- octadecenoylcarnitine(5) [cytosol] <-> octadecenoylcarnitine(5) [mitochondria]. C181 Transport into the Mitochondria (EC 2.3.1.21), encoded by SLC25A20. PMID 14598172.
- CoA + octadecenoylcarnitine(5) <-> L-carnitine + oleoyl-CoA in the mitochondria. Transport of Octadecenoyl Coenzyme A into Mitochondrial Matrix (EC 2.3.1.21), encoded by CPT2. PMID 1528846, 1988962.
- CoA + hexadecenoylcarnitine(9) <-> (2E)-hexadecenoyl-CoA + L-carnitine in the mitochondria. C161 Transport into the Mitochondria (EC 2.3.1.21), encoded by CPT2.
- (2E)-hexadecenoyl-CoA + 4 CoA + 3 FAD + 4 H2O + 4 NAD+ -> 4 acetyl-CoA + 3 FADH2 + 4 H+ + 4 NADH + octanoyl-CoA in the mitochondria. Beta Oxidation Fatty Acid (EC 4.2.1.74), encoded by ACADM.
- CoA + 3-Oxo-Cis-8-Tetradecenoyl Coenzyme A <-> acetyl-CoA + Cis-6-Dodecenoyl Coenzyme A in the mitochondria. Acetyl Coenzyme A C-Acyltransferase (EC 2.3.1.16), encoded by HADHA or HADHB or ACAA2. PMID 10407780, 7775433.
- O2 + Cis-6-Dodecenoyl Coenzyme A -> H2O2 + trans,cis-lauro-2,6-dienoyl-CoA in the mitochondria. Acyl Coenzyme A Oxidase (EC 1.3.3.6), encoded by ACOX1. PMID 11356164, 7775433.
- 3 CoA + 3 FAD + 3 H2O + 3 NAD+ + octanoyl-CoA -> 4 acetyl-CoA + 3 FADH2 + 3 H+ + 3 NADH in the mitochondria. Beta Oxidation of Med/Long Chain Fatty Acid (EC 1.3.99.3), encoded by ACADM. PMID 2565344, 3035565.
- NADP+ + octanoyl-CoA <-> (2E)-octenoyl-CoA + H+ + NADPH in the mitochondria. Trans-Oct-2-Enoyl Coenzyme A Reductase (EC 1.3.1.38), encoded by PECR or MECR. PMID 12654921.
- octanoyl-CoA + ubiquinone -> (2E)-octenoyl-CoA + ubiquinol in the mitochondria. Acyl-CoA Oxidase (EC 1.3.3.6), encoded by ACOX3 or ACOX1. PMID 17603022, 1774065, 3597357, 6240978, 7876265.
- CoA + FAD + H2O + NAD+ + octanoyl-CoA -> acetyl-CoA + FADH2 + H+ + hexanoyl-CoA + NADH in the mitochondria. Fatty Acid Beta Oxidation (C8->C6), Mitochondrial, encoded by ACADM and ECHS1 and HADH and ACAA2. PMID 20195903, 20490924.
- (2E)-hexenoyl-CoA + H+ + NADPH <-> hexanoyl-CoA + NADP+ in the mitochondria. Trans-Hex-2-Enoyl Coenzyme A Reductase (EC 1.3.1.38), encoded by PECR or MECR. PMID 12654921.
- hexanoyl-CoA + ubiquinone -> (2E)-hexenoyl-CoA + ubiquinol in the mitochondria. Acyl-CoA Oxidase (EC 1.3.3.6), encoded by ACOX3 or ACOX1. PMID 17603022, 1774065, 3597357, 6240978, 7876265.
- (2E)-hexenoyl-CoA + CoA + H2O + NAD+ -> acetyl-CoA + butyryl-CoA + H+ + NADH in the mitochondria. Fatty Acid Beta Oxidation (C6:1->C4:0), Mitochondrial, encoded by ECHS1 and HADH and ACAA2. PMID 20195903, 20490924.
- CoA + FAD + H2O + hexanoyl-CoA + NAD+ -> acetyl-CoA + butyryl-CoA + FADH2 + H+ + NADH in the mitochondria. Fatty Acid Beta Oxidation (C6->C4), Mitochondrial, encoded by ACADM and ECHS1 and HADH and ACAA2. PMID 20195903, 20490924.
- NADP+ + palmitoyl-CoA <-> (2E)-hexadecenoyl-CoA + H+ + NADPH in the mitochondria. Trans-Hexadec-2-Enoyl Coenzyme A Reductase (EC 1.3.1.38), encoded by PECR or MECR. PMID 12654921.
- (9E)-octadecenoylcarnitine + CoA <-> (2E)-octadecenoyl-CoA + L-carnitine in the mitochondria. Carnitine Transferase (EC 2.6.1.1), encoded by CPT2.
- (2E)-octadecenoyl-CoA + 5 CoA + 4 FAD + 5 H2O + 5 NAD+ -> 5 acetyl-CoA + 4 FADH2 + 5 H+ + 5 NADH + octanoyl-CoA in the mitochondria. Beta Oxidation Fatty Acid (EC 4.2.1.74), encoded by ACADM.
- CoA + Alpha-Linolenyl Carnitine <-> L-carnitine + linolenoyl-CoA in the mitochondria. Carnitine Transferase, encoded by CPT2.
- CoA + R Total 2 Carnitine <-> L-carnitine + R Total 2 Coenzyme A in the mitochondria. R Group Transport into the Mitochondria (EC 1.7.14.1), encoded by CPT2. PMID 11274214, 1528846, 1988962.
- CoA + R Total 3 Carnitine <-> L-carnitine + R Total 3 Coenzyme A in the mitochondria. R Group Transport into the Mitochondria (EC 5.1.3.1), encoded by CPT2. PMID 11274214, 1528846, 1988962.
- CoA + R Total Carnitine <-> L-carnitine + R Total Coenzyme A in the mitochondria. R Group Transport into the Mitochondria, encoded by CPT2. PMID 11274214, 1528846, 1988962.
- CoA + (9Z,12Z,15Z,18Z,21Z)-tetracosapentaenoylcarnitine <-> L-carnitine + (9Z,12Z,15Z,18Z,21Z)-tetracosapentaenoyl-CoA in the mitochondria. Carnitine Transferase, encoded by CPT2.
- CoA + (6Z,9Z,12Z,15Z,18Z)-tetracosapentaenoylcarnitine <-> L-carnitine + (6Z,9Z,12Z,15Z,18Z)-tetracosapentaenoyl-CoA in the mitochondria. Carnitine Transferase, encoded by CPT2.
- CoA + (9Z,12Z,15Z,18Z)-tetracosatetraenoylcarnitine <-> L-carnitine + (9Z,12Z,15Z,18Z)-tetracosatetraenoyl-CoA in the mitochondria. Carnitine Transferase (EC 3.6.1.15), encoded by CPT2.
- CoA + tetradecenoylcarnitine(5) <-> L-carnitine + myristoyl-CoA in the mitochondria. Carnitine Transferase, encoded by CPT2.
- CoA + 11-Octadecenoyl Carnitine <-> L-carnitine + 11-Octadecenoyl Coenzyme A in the mitochondria. Transport of 11-Octadecenoyl Carnitine into the Mitochondrial Matrix, encoded by CPT2.
- 5 CoA + 4 FAD + 5 H2O + 5 NAD+ + 11-Octadecenoyl Coenzyme A -> 5 acetyl-CoA + 4 FADH2 + 5 H+ + 5 NADH + octanoyl-CoA in the mitochondria. Beta Oxidation Fatty Acid (EC 4.2.1.74), encoded by ACADM.
- CoA + FAD + H2O + NAD+ + 11-Octadecenoyl Coenzyme A -> acetyl-CoA + FADH2 + H+ + NADH + palmitoleoyl-CoA in the mitochondria. Fatty Acid Beta Oxidation (C18:1->C16:1), Mitochondrial, encoded by ACADVL and HADHA and HADHB. PMID 20195903, 20490924.
- 4 CoA + 3 FAD + 4 H2O + 4 NAD+ + palmitoleoyl-CoA -> 4 acetyl-CoA + 3 FADH2 + 4 H+ + 4 NADH + octanoyl-CoA in the mitochondria. Beta Oxidation Fatty Acid (EC 4.2.1.74), encoded by ACADM.
- CoA + FAD + H2O + NAD+ + palmitoleoyl-CoA -> acetyl-CoA + FADH2 + H+ + NADH + 7-Tetradecenoyl Coenzyme A in the mitochondria. Fatty Acid Beta Oxidation (C16:1->C14:1), Mitochondrial, encoded by ACADVL and HADHA and HADHB. PMID 20195903, 20490924.
- CoA + FAD + H2O + NAD+ + 7-Tetradecenoyl Coenzyme A -> acetyl-CoA + FADH2 + H+ + NADH + 5-Dodecenoyl Coenzyme A in the mitochondria. Fatty Acid Beta Oxidation (C14:1->C12:1), Mitochondrial, encoded by ACADVL and HADHA and HADHB. PMID 20195903, 20490924.
- CoA + FAD + H2O + NAD+ + 5-Dodecenoyl Coenzyme A -> acetyl-CoA + FADH2 + H+ + NADH + trans-3-decenoyl-CoA in the mitochondria. Fatty Acid Beta Oxidation (C12:1->C10:1), Mitochondrial, encoded by ACADM and ECHS1 and HADH and ACAA2. PMID 20195903, 20490924.
- FAD + H2O + 7-Tetradecenoyl Coenzyme A -> FADH2 + 3-Hydroxy Tetradecenoyl-7 Coenzyme A in the mitochondria. Fatty Acid Beta Oxidation (C14:1->C14:1Oh), Mitochondrial, encoded by ACADVL and HADHA. PMID 21281499.
- 3-Hydroxy Tetradecenoyl-7 Coenzyme A [mitochondria] <-> 3-Hydroxy Tetradecenoyl-7 Coenzyme A [cytosol]. Transport of 3-Hydroxytetradecenoyl Coenzyme A from Mitochondria into Cytosol, encoded by DBI. PMID 20511713, 11859412, 16908521, 8001684.
- L-carnitine + 3-Hydroxy Tetradecenoyl-7 Coenzyme A <-> CoA + 3-Hydroxy Tetradecenoyl-7-Carnitine in the cytosol. Production of 3-Hydroxytetradecenoyl Carnitine, encoded by CPT1A or CPT1B. PMID 21281499.
- FAD + H2O + palmitoleoyl-CoA -> FADH2 + 3-Hydroxyhexadecenoyl Coenzyme A in the mitochondria. Production of 3-Hydroxyhexadecenoylcoa, encoded by ACADVL and HADHA. PMID 9510849.
- 3-Hydroxyhexadecenoyl Coenzyme A [mitochondria] <-> 3-Hydroxyhexadecenoyl Coenzyme A [cytosol]. Transport of 3-Hydroxyhexadecenoylcoa from Mitochondria into the Cytosol, encoded by DBI. PMID 20511713, 11859412, 16908521, 8001684.
- L-carnitine + 3-Hydroxyhexadecenoyl Coenzyme A <-> CoA + 3-Hydroxyhexadecenoylcarnitine in the cytosol. Production of 3-Hydroxyhexadecenoylcarnitine, encoded by CPT1A or CPT1B.
- 6 CoA + 6 FAD + 6 H2O + myristoyl-CoA + 6 NAD+ -> 7 acetyl-CoA + 6 FADH2 + 6 H+ + 6 NADH in the mitochondria. Beta Oxidation of Long Chain Fatty Acid (EC 1.3.99.3), encoded by ACADM. PMID 2565344.
- myristoyl-CoA + NADP+ <-> (2E)-tetradecenoyl-CoA + H+ + NADPH in the mitochondria. Trans-Tetradec-2-Enoyl Coenzyme A Reductase (EC 1.3.1.38), encoded by PECR or MECR. PMID 12654921.
- myristoyl-CoA + ubiquinone -> (2E)-tetradecenoyl-CoA + ubiquinol in the mitochondria. Acyl-CoA Oxidase (EC 1.3.3.6), encoded by ACOX3 or ACOX1. PMID 17603022, 1774065, 3597357, 6240978, 7876265.
- CoA + FAD + H2O + myristoyl-CoA + NAD+ -> acetyl-CoA + FADH2 + H+ + lauroyl-CoA + NADH in the mitochondria. Fatty Acid Beta Oxidation (C14->C12), Mitochondrial, encoded by ACADVL and HADHA and HADHB. PMID 20195903, 20490924.
- lauroyl-CoA + NADP+ <-> (2E)-dodecenoyl-CoA + H+ + NADPH in the mitochondria. Trans-Dodec-2-Enoyl Coenzyme A Reductase (EC 1.3.1.38), encoded by PECR or MECR. PMID 12654921.
- lauroyl-CoA + ubiquinone -> (2E)-dodecenoyl-CoA + ubiquinol in the mitochondria. Acyl-CoA Oxidase (EC 1.3.3.6), encoded by ACOX3 or ACOX1. PMID 17603022, 1774065, 3597357, 6240978, 7876265.
- CoA + FAD + H2O + lauroyl-CoA + NAD+ -> acetyl-CoA + decanoyl-CoA + FADH2 + H+ + NADH in the mitochondria. Fatty Acid Beta Oxidation (C12->C10), Mitochondrial, encoded by ACADM and ECHS1 and HADH and ACAA2. PMID 20195903, 20490924.
- decanoyl-CoA + NADP+ <-> (2E)-decenoyl-CoA + H+ + NADPH in the mitochondria. Trans-Dec-2-Enoyl Coenzyme A Reductase (EC 1.3.1.38), encoded by PECR or MECR. PMID 12654921.
- (2E)-decenoyl-CoA + CoA + H2O + NAD+ -> acetyl-CoA + H+ + NADH + octanoyl-CoA in the mitochondria. Fatty Acid Beta Oxidation (C10:1->C8), Mitochondrial, encoded by ECHS1 and HADH and ACAA2. PMID 20195903, 20490924.
- decanoyl-CoA + ubiquinone -> (2E)-decenoyl-CoA + ubiquinol in the mitochondria. Acyl-CoA Oxidase (EC 1.3.3.6), encoded by ACOX3 or ACOX1. PMID 17603022, 1774065, 3597357, 6240978, 7876265.
- decanoyl-CoA + FAD + H2O -> (S)-hydroxydecanoyl-CoA + FADH2 in the mitochondria. Fatty Acid Beta Oxidation (C10->Ohc10), Mitochondrial, encoded by ACADM and ECHS1. PMID 1730577, 1912723, 7318031.
- (S)-hydroxydecanoyl-CoA [mitochondria] <-> (S)-hydroxydecanoyl-CoA [cytosol]. Transport of (S)-3-Hydroxydecanoyl Coenzyme A from Mitochondria into the Cytosol, encoded by DBI. PMID 20511713, 11859412, 16908521, 8001684.
- L-carnitine + (S)-hydroxydecanoyl-CoA <-> CoA + 3-Hydroxydecanoylcarnitine in the cytosol. Production of 3-Ohdecanoylcarnitinec, encoded by CPT1A or CPT1B.
- CoA + decanoyl-CoA + FAD + H2O + NAD+ -> acetyl-CoA + FADH2 + H+ + NADH + octanoyl-CoA in the mitochondria. Fatty Acid Beta Oxidation (C10->C8), Mitochondrial, encoded by ACADM and ECHS1 and HADH and ACAA2. PMID 20195903, 20490924.
- FAD + H2O + lauroyl-CoA -> (S)-3-hydroxydodecanoyl-CoA + FADH2 in the mitochondria. Fatty Acid Beta Oxidation (C12->Ohc12), Mitochondrial, encoded by ACADM and ECHS1. PMID 1730577.
- (S)-3-hydroxydodecanoyl-CoA [mitochondria] <-> (S)-3-hydroxydodecanoyl-CoA [cytosol]. Transport of (S)-3-Hydroxydodecanoyl Coenzyme A from Mitochondria into the Cytosol, encoded by DBI. PMID 20511713, 11859412, 16908521, 8001684.
- L-carnitine + (S)-3-hydroxydodecanoyl-CoA <-> CoA + 3-Hydroxydodecanoylcarnitine in the cytosol. Production of 3-Ohdodecanoylcarnitinec, encoded by CPT1A or CPT1B.
- FAD + H2O + myristoyl-CoA -> (S)-3-hydroxytetradecanoyl-CoA + FADH2 in the mitochondria. Fatty Acid Beta Oxidation (C14->C14Oh), Mitochondrial, encoded by ACADVL and HADHA. PMID 11427448.
- (S)-3-hydroxytetradecanoyl-CoA [mitochondria] <-> (S)-3-hydroxytetradecanoyl-CoA [cytosol]. Transport of (S)-3-Hydroxytetradecanoyl Coenzyme A from Mitochondria into the Cytosol, encoded by DBI. PMID 20511713, 11859412, 16908521, 8001684.
- L-carnitine + (S)-3-hydroxytetradecanoyl-CoA <-> CoA + 3-Hydroxy-Tetradecanoyl Carnitine in the cytosol. Production of 3-Hydroxytetradecanoylcarnitine, encoded by CPT1A or CPT1B.
- 5 CoA + 2 FAD + 5 H2O + linolenoyl-CoA + 5 NAD+ -> 5 acetyl-CoA + 2 FADH2 + 5 H+ + 5 NADH + octanoyl-CoA in the mitochondria. Beta Oxidation of Fatty Acid (EC 4.2.1.74), encoded by ACADM.
- CoA + FAD + H2O + linolenoyl-CoA + NAD+ -> acetyl-CoA + FADH2 + H+ + NADH + 7,10,13-Hexadecatrienoyl Coenzyme A in the mitochondria. Fatty Acid Beta Oxidation (C18:3->C16:3), Mitochondrial, encoded by ACADVL and HADHA and HADHB. PMID 20195903, 20490924.
- CoA + FAD + H2O + NAD+ + 7,10,13-Hexadecatrienoyl Coenzyme A -> acetyl-CoA + FADH2 + H+ + NADH + 5,8,11-Tetradecatrienoyl Coenzyme A in the mitochondria. Fatty Acid Beta Oxidation (C16:3->C14:3), Mitochondrial, encoded by ACADVL and HADHA and HADHB. PMID 20195903, 20490924.
- CoA + FAD + H2O + NAD+ + 5,8,11-Tetradecatrienoyl Coenzyme A -> acetyl-CoA + FADH2 + H+ + NADH + 3,6,9-Dodecatrienoyl Coenzyme A in the mitochondria. Fatty Acid Beta Oxidation (C14:3->C12:3), Mitochondrial, encoded by ACADVL and HADHA and HADHB. PMID 20195903, 20490924.
- 3,6,9-Dodecatrienoyl Coenzyme A -> 2,6,9-Dodecatrienoyl Coenzyme A in the mitochondria. Isomerization (C12:3), Mitochondrial, encoded by ECI1.
- CoA + H2O + NAD+ + 2,6,9-Dodecatrienoyl Coenzyme A -> acetyl-CoA + H+ + NADH + 4,7-Decadienoyl Coenzyme A in the mitochondria. Fatty Acid Beta Oxidation (C12:3->C10:2), Mitochondrial, encoded by ECHS1 and HADH and ACAA2. PMID 20195903, 20490924.
- FAD + 4,7-Decadienoyl Coenzyme A -> FADH2 + 2,4,7-Decatrienoyl Coenzyme A in the mitochondria. Fatty Acid Beta Oxidation (C10:2->C10:3), Mitochondrial, encoded by ACADM. PMID 15337167.
- H+ + NADPH + 2,4,7-Decatrienoyl Coenzyme A -> NADP+ + 3,7-Decadienoyl Coenzyme A in the mitochondria. Fatty Acid Beta Oxidation (C10:3->C10:2), Mitochondrial, encoded by DECR1. PMID 7818482.
- 3,7-Decadienoyl Coenzyme A -> 2,7-Decadienoyl Coenzyme A in the mitochondria. Isomerization (C10:2), Mitochondrial, encoded by ECI1.
- CoA + H2O + NAD+ + 2,7-Decadienoyl Coenzyme A -> acetyl-CoA + H+ + NADH + 5-Octenoyl Coenzyme A in the mitochondria. Fatty Acid Beta Oxidation (C10:2->C8:1), Mitochondrial, encoded by ECHS1 and HADH and ACAA2. PMID 20195903, 20490924.
- CoA + FAD + H2O + NAD+ + 5-Octenoyl Coenzyme A -> acetyl-CoA + FADH2 + H+ + NADH + 3-Hexenoyl Coenzyme A in the mitochondria. Fatty Acid Beta Oxidation (C8:1->C6:1), Mitochondrial, encoded by ACADM and ECHS1 and HADH and ACAA2. PMID 20195903, 20490924.
- 3-Hexenoyl Coenzyme A -> (2E)-hexenoyl-CoA in the mitochondria. Isomerization (C6:1), Mitochondrial, encoded by ECI1.
- H2O + 7,10,13-Hexadecatrienoyl Coenzyme A -> CoA + H+ + (Z,Z,Z)-7,10,13-Hexadecatrienoic Acid in the mitochondria. Hydrolysis of 7, 10, 13-Hexadecatrienoylcoa to 7, 10, 13-Hexadecatrienoic Acid (EC 3.1.2.2), encoded by ACOT7 or ACOT8 or ACOT13. PMID 11755680.
- 5 CoA + 4 FAD + 5 H2O + 5 NAD+ + oleoyl-CoA -> 5 acetyl-CoA + 4 FADH2 + 5 H+ + 5 NADH + octanoyl-CoA in the mitochondria. Beta Oxidation Fatty Acid (EC 4.2.1.74), encoded by ACADM.
- arachidonyl-carnitine [cytosol] <-> arachidonyl-carnitine [mitochondria]. Arachidonic Acid Transport into the Mitochondria, encoded by SLC25A20. PMID 14598172.
- (7Z,10Z,13Z,16Z,19Z)-docosapentaenoylcarnitine [cytosol] <-> (7Z,10Z,13Z,16Z,19Z)-docosapentaenoylcarnitine [mitochondria]. Transport into the Mitochondria (Carnitine), encoded by SLC25A20.
- L-carnitine + 4,8 Dimethylnonanoyl Coenzyme A <-> CoA + 4,8-dimethylnonanoylcarnitine in the peroxisome. Carnitine Dimethyl Nonanoyl Transferase, Revsible, Peroxisomal (EC 2.3.1.7), encoded by CRAT. PMID 15464416, 7829107.
- (4Z,7Z,10Z,13Z,16Z)-docosapentaenoylcarnitine [cytosol] <-> (4Z,7Z,10Z,13Z,16Z)-docosapentaenoylcarnitine [mitochondria]. Transport into the Mitochondria (Carnitine) (EC 3.5.4.12), encoded by SLC25A20.
- eicosatrienoylcarnitine [cytosol] <-> eicosatrienoylcarnitine [mitochondria]. Transport into the Mitochondria (Carnitine), encoded by SLC25A20.
- (8Z,11Z,14Z,17Z)-eicosatetraenoylcarnitine [cytosol] <-> (8Z,11Z,14Z,17Z)-eicosatetraenoylcarnitine [mitochondria]. Transport of 8Z,11Z,14Z,17Z-Eicosatetraenoylcarnitine, Mitochondrial, encoded by SLC25A20.
- ATP + CoA + elaidate <-> (2E)-octadecenoyl-CoA + AMP + PPi in the cytosol. Fatty-Acid- Coenzyme A Ligase (EC 6.2.1.3), encoded by ACSL1. PMID 15292367.
- (2E)-octadecenoyl-CoA + L-carnitine <-> (9E)-octadecenoylcarnitine + CoA in the cytosol. Carnitine O-Palmitoyltransferase (EC 2.3.1.21), encoded by CPT1A or CPT1B.
- (9E)-octadecenoylcarnitine [cytosol] <-> (9E)-octadecenoylcarnitine [mitochondria]. Transport of (9E)-Octadecenoylcarnitine, Mitochondrial (EC 2.3.1.21), encoded by SLC25A20.
- ATP + CoA + Phytanate <-> AMP + phytanoyl-CoA + PPi in the cytosol. Fatty-Acid- Coenzyme A Ligase (EC 6.2.1.3), encoded by SLC27A2.
- 7 CoA + 7 FAD + 7 H2O + heptadecanoyl-CoA + 7 NAD+ -> 7 acetyl-CoA + 7 FADH2 + 7 H+ + 7 NADH + propanoyl-CoA in the mitochondria. Beta Oxidation of Long Chain Fatty Acid (Odd Chain) (EC 1.3.99.3), encoded by ACADM. PMID 2565344.
- 5 CoA + 3 FAD + 5 H2O + linoleoyl-CoA + 5 NAD+ -> 5 acetyl-CoA + 3 FADH2 + 5 H+ + 5 NADH + octanoyl-CoA in the mitochondria. Beta Oxidation of Fatty Acid (EC 4.2.1.74), encoded by ACADM.
- (6Z,9Z)-octadecadienoyl-CoA + 5 CoA + 3 FAD + 5 H2O + 5 NAD+ -> 5 acetyl-CoA + 3 FADH2 + 5 H+ + 5 NADH + octanoyl-CoA in the mitochondria. Beta Oxidation of Fatty Acid (EC 4.2.1.74), encoded by ACADM.
- CoA + eicosanoyl-CoA + FAD + H2O + NAD+ -> acetyl-CoA + FADH2 + H+ + NADH + stearoyl-CoA in the mitochondria. Beta Oxidation of Long Chain Fatty Acid (EC 4.2.1.74), encoded by ACADM.
- CoA + FAD + H2O + NAD+ + stearoyl-CoA -> acetyl-CoA + FADH2 + H+ + NADH + palmitoyl-CoA in the mitochondria. Beta Oxidation of Long Chain Fatty Acid (EC 1.3.99.3), encoded by ACADM. PMID 2565344, 3035565.
- 7 CoA + 7 FAD + 7 H2O + 7 NAD+ + palmitoyl-CoA -> 8 acetyl-CoA + 7 FADH2 + 7 H+ + 7 NADH in the mitochondria. Beta Oxidation of Long Chain Fatty Acid (EC 1.3.99.3), encoded by ACADM. PMID 2565344, 3035565.
- 4 CoA + 4 FAD + 4 H2O + 4 NAD+ + palmitoyl-CoA -> 4 acetyl-CoA + 4 FADH2 + 4 H+ + 4 NADH + octanoyl-CoA in the mitochondria. Beta Oxidation of Long Chain Fatty Acid (EC 4.2.1.74), encoded by ACADM.
- palmitoyl-CoA + ubiquinone -> (2E)-hexadecenoyl-CoA + ubiquinol in the mitochondria. Palmitoyl Coenzyme A:Oxygen 2-Oxidoreductase (EC 1.3.99.3), encoded by ACADVL or ACOX3 or ACADM or ACOX1. PMID 17603022, 1774065, 3597357, 6240978, 7876265.
- CoA + FAD + H2O + NAD+ + palmitoyl-CoA -> acetyl-CoA + FADH2 + H+ + myristoyl-CoA + NADH in the mitochondria. Fatty Acid Beta Oxidation (C16->C14), Mitochondrial, encoded by ACADVL and HADHA and HADHB. PMID 20195903, 20490924.
- FAD + H2O + palmitoyl-CoA -> FADH2 + 3-Hydroxyhexadecanoyl Coenzyme A in the mitochondria. Fatty Acid Beta Oxidation (C16->C16Oh), Mitochondrial, encoded by ACADVL and HADHA. PMID 9510849.
- 3-Hydroxyhexadecanoyl Coenzyme A [mitochondria] <-> 3-Hydroxyhexadecanoyl Coenzyme A [cytosol]. Transport of 3-Hydroxyhexadecanoylcoa from Mitochondria into the Cytosol, encoded by DBI. PMID 20511713, 11859412, 16908521, 8001684.
- L-carnitine + 3-Hydroxyhexadecanoyl Coenzyme A <-> CoA + 3-Hydroxyhexadecanoylcarnitine in the cytosol. Production of 3-Hydroxyhexadecanoylcarnitinec, encoded by CPT1A or CPT1B.
- FAD + H2O + stearoyl-CoA -> FADH2 + (S)-3-Hydroxyoctadecanoyl Coenzyme A in the mitochondria. Fatty Acid Beta Oxidation (C18->C18Oh), Mitochondrial, encoded by ACADVL and HADHA. PMID 11751554.
- (S)-3-Hydroxyoctadecanoyl Coenzyme A [mitochondria] <-> (S)-3-Hydroxyoctadecanoyl Coenzyme A [cytosol]. Transport of (S)-3-Hydroxyoctadecanoyl Coenzyme A from Mitochondria into the Cytosol, encoded by DBI. PMID 20511713, 11859412, 16908521, 8001684.
- L-carnitine + (S)-3-Hydroxyoctadecanoyl Coenzyme A <-> CoA + 3-Hydroxyoctadecanoyl Carnitine in the cytosol. Production of 3-Hydroxyoctadecanoylcarnitine, encoded by CPT1A or CPT1B. PMID 7977144.
- CoA + dihomo-gamma-linolenoyl-CoA + FAD + H2O + NAD+ -> acetyl-CoA + FADH2 + gamma-linolenoyl-CoA + H+ + NADH in the mitochondria. Beta Oxidation of Fatty Acid (EC 4.2.1.74), encoded by ACADM.
- 5 CoA + gamma-linolenoyl-CoA + 5 H2O + 5 NAD+ + 2 O2 -> 5 acetyl-CoA + 5 H+ + 2 H2O2 + 5 NADH + octanoyl-CoA in the mitochondria. Beta Oxidation of Fatty Acid (EC 4.2.1.74), encoded by ACADM.
- CoA + FAD + gamma-linolenoyl-CoA + H2O + NAD+ -> acetyl-CoA + FADH2 + H+ + NADH + 4,7,10-Hexadecatrienoyl Coenzyme A in the mitochondria. Fatty Acid Beta Oxidation (C18:3->C16:3), Mitochondrial, encoded by ACADVL and HADHA and HADHB. PMID 20195903, 20490924.
- FAD + 4,7,10-Hexadecatrienoyl Coenzyme A -> FADH2 + 2,4,7,10-Hexadecatetraenoyl Coenzyme A in the mitochondria. Fatty Acid Beta Oxidation (C16:3->C16:4), Mitochondrial, encoded by ACADVL.
- H+ + NADPH + 2,4,7,10-Hexadecatetraenoyl Coenzyme A -> NADP+ + 3,7,10-Hexadecatrienoyl Coenzyme A in the mitochondria. Fatty Acid Beta Oxidation (C16:4->C16:3), Mitochondrial, encoded by DECR1. PMID 7818482.
- 3,7,10-Hexadecatrienoyl Coenzyme A -> 2,7,10-Hexadecatrienoyl Coenzyme A in the mitochondria. Isomerization (C16:3), Mitochondrial, encoded by ECI1.
- CoA + H2O + NAD+ + 2,7,10-Hexadecatrienoyl Coenzyme A -> acetyl-CoA + H+ + NADH + 5,8-Tetradecadienoyl Coenzyme A in the mitochondria. Fatty Acid Beta Oxidation (C16:3->C14:2), Mitochondrial, encoded by HADHA and HADHB. PMID 20195903, 20490924.
- CoA + FAD + H2O + NAD+ + 5,8-Tetradecadienoyl Coenzyme A -> acetyl-CoA + FADH2 + H+ + NADH + 3,6-Dodecadienoyl Coenzyme A in the mitochondria. Fatty Acid Beta Oxidation (C14:2->C12:2), Mitochondrial, encoded by ACADVL and HADHA and HADHB. PMID 20195903, 20490924.
- 3,6-Dodecadienoyl Coenzyme A -> 2,6-Dodecadienoyl Coenzyme A in the mitochondria. Isomerization (C12:2), Mitochondrial, encoded by ECI1.
- CoA + H2O + NAD+ + 2,6-Dodecadienoyl Coenzyme A -> 4-cis-decenoyl-CoA + acetyl-CoA + H+ + NADH in the mitochondria. Fatty Acid Beta Oxidation (C12:2->C10:1), Mitochondrial, encoded by ECHS1 and HADH and ACAA2. PMID 20195903, 20490924.
- 4-cis-decenoyl-CoA + O2 -> 2-trans-4-cis-decadienoyl-CoA + H2O2 in the mitochondria. Acyl Coenzyme A Oxidase (EC 1.3.3.6), encoded by ACOX1. PMID 11356164, 7775433.
- 2-trans-4-cis-decadienoyl-CoA + H+ + NADPH -> NADP+ + trans-3-decenoyl-CoA in the mitochondria. Reduction (C10:2->C10:1), Mitochondrial, encoded by DECR1. PMID 7818482.
- (8Z,11Z,14Z,17Z)-eicosatetraenoyl-CoA + CoA + FAD + H2O + NAD+ -> (6Z,9Z,12Z,15Z)-octadecatetraenoyl-CoA + acetyl-CoA + FADH2 + H+ + NADH in the mitochondria. Beta Oxidation Fatty Acid (EC 4.2.1.74), encoded by ACADM.
- (6Z,9Z,12Z,15Z)-octadecatetraenoyl-CoA + 5 CoA + FAD + 5 H2O + 5 NAD+ -> 5 acetyl-CoA + FADH2 + 5 H+ + 5 NADH + octanoyl-CoA in the mitochondria. Beta Oxidation of Fatty Acid (EC 4.2.1.74), encoded by ACADM.
- (6Z,9Z,12Z,15Z)-octadecatetraenoyl-CoA + CoA + FAD + H2O + NAD+ -> acetyl-CoA + FADH2 + H+ + NADH + 4,7,10,13-Hexadecatetraenoyl Coenzyme A in the mitochondria. Fatty Acid Beta Oxidation (C18:4->C16:4), Mitochondrial, encoded by ACADVL and HADHA and HADHB. PMID 20195903, 20490924.
- FAD + 4,7,10,13-Hexadecatetraenoyl Coenzyme A -> FADH2 + 2,4,7,10,13-Hexadecapentaenoyl Coenzyme A in the mitochondria. Fatty Acid Beta Oxidation (C16:4->C16:5), Mitochondrial, encoded by ACADVL.
- H+ + NADPH + 2,4,7,10,13-Hexadecapentaenoyl Coenzyme A -> NADP+ + 3,7,10,13-Hexadecatetraenoyl Coenzyme A in the mitochondria. Fatty Acid Beta Oxidation (C16:5->C16:4), Mitochondrial, encoded by DECR1. PMID 7818482.
- 3,7,10,13-Hexadecatetraenoyl Coenzyme A -> 2,7,10,13-Hexadecatetraenoyl Coenzyme A in the mitochondria. Isomerization (C16:4), Mitochondrial, encoded by ECI1.
- CoA + H2O + NAD+ + 2,7,10,13-Hexadecatetraenoyl Coenzyme A -> acetyl-CoA + H+ + NADH + 5,8,11-Tetradecatrienoyl Coenzyme A in the mitochondria. Fatty Acid Beta Oxidation (C16:4->C14:3), Mitochondrial, encoded by HADHA and HADHB. PMID 20195903, 20490924.
- (7Z,10Z,13Z,16Z)-docosatetraenoyl-CoA + CoA + FAD + H2O + NAD+ -> acetyl-CoA + arachidonyl-CoA + FADH2 + H+ + NADH in the mitochondria. Beta Oxidation of Long Chain Fatty Acid (EC 4.2.1.74), encoded by ACADM.
- arachidonyl-CoA + 9 CoA + 5 FAD + 9 H2O + 9 NAD+ -> 10 acetyl-CoA + 5 FADH2 + 9 H+ + 9 NADH in the mitochondria. Beta Oxidation of Long Chain Fatty Acid (EC 1.3.99.3), encoded by ACADM. PMID 2565344, 3035565.
- (4Z,7Z,10Z,13Z,16Z)-docosapentaenoyl-CoA + CoA + H2O + NAD+ + O2 -> (5Z,8Z,11Z,14Z,17Z)-eicosapentaenoyl-CoA + acetyl-CoA + H+ + H2O2 + NADH in the mitochondria. Beta Oxidation of Long Chain Fatty Acid (EC 4.2.1.74), encoded by ACADM.
- (5Z,8Z,11Z,14Z,17Z)-eicosapentaenoyl-CoA + CoA + H2O + NAD+ -> (6Z,9Z,12Z,15Z)-octadecatetraenoyl-CoA + acetyl-CoA + H+ + NADH in the mitochondria. Beta Oxidation of Fatty Acid (EC 4.2.1.74), encoded by ACADM.
- (4Z,7Z,10Z,13Z,16Z,19Z)-docosahexaenoyl-CoA + CoA + H2O + NAD+ -> (5Z,8Z,11Z,14Z,17Z)-eicosapentaenoyl-CoA + acetyl-CoA + H+ + NADH in the mitochondria. Beta Oxidation of Long Chain Fatty Acid (EC 4.2.1.74), encoded by ACADM. PMID 2565344, 3035565.
- (15Z)-tetracosenoyl-CoA + 3 CoA + 3 H2O + 3 NAD+ + 3 O2 -> 3 acetyl-CoA + 3 H+ + 3 H2O2 + 3 NADH + oleoyl-CoA in the peroxisome. Beta Oxidation of Long Chain Fatty Acid (EC 4.2.1.74), encoded by ACAA1 and HSD17B4 and ACOX1.
- 3-oxo-all-cis-6,9,12,15,18-tetracosapentaenoyl-CoA + CoA + 2 H+ <-> acetyl-CoA + (7Z,10Z,13Z,16Z)-docosatetraenoyl-CoA in the peroxisome. Acetyl Coenzyme A C-Acyltransferase (EC 2.3.1.16), encoded by ACAA1. PMID 11734209.
- CoA + H2O + NAD+ + O2 + (7Z,10Z,13Z,16Z)-docosatetraenoyl-CoA -> acetyl-CoA + arachidonyl-CoA + H+ + H2O2 + NADH in the peroxisome. Beta Oxidation of Long Chain Fatty Acid (EC 4.2.1.74), encoded by ACAA1 and HSD17B4 and ACOX1.
- arachidonyl-CoA + L-carnitine -> CoA + arachidonyl-carnitine in the peroxisome. Palmitoyl Coenzyme A:L-Carnitine O-Palmitoyltransferase (EC 2.3.1.21), encoded by CPT1A and CPT2. PMID 1735445, 1988962, 2355017, 6361812, 7892212.
- (9Z,12Z,15Z,18Z)-tetracosatetraenoyl-CoA + CoA + H2O + NAD+ + O2 -> acetyl-CoA + H+ + H2O2 + NADH + (7Z,10Z,13Z,16Z)-docosatetraenoyl-CoA in the peroxisome. Beta Oxidation of Long Chain Fatty Acid (EC 4.2.1.74), encoded by ACAA1 and HSD17B4 and ACOX1.
- (9Z,12Z,15Z,18Z,21Z)-tetracosapentaenoyl-CoA + CoA + H2O + NAD+ + O2 -> acetyl-CoA + H+ + H2O2 + NADH + (7Z,10Z,13Z,16Z,19Z)-docosapentaenoyl-CoA in the peroxisome. Beta Oxidation of Long Chain Fatty Acid (EC 4.2.1.74), encoded by ACAA1 and HSD17B4 and ACOX1.
- (6Z,9Z,12Z,15Z,18Z)-tetracosapentaenoyl-CoA + CoA + H2O + NAD+ + O2 -> (4Z,7Z,10Z,13Z,16Z)-docosapentaenoyl-CoA + acetyl-CoA + H+ + H2O2 + NADH in the peroxisome. Beta Oxidation of Long Chain Fatty Acid (EC 4.2.1.74), encoded by ACAA1 and HSD17B4 and ACOX1.
- (4Z,7Z,10Z,13Z,16Z)-docosapentaenoyl-CoA + CoA + H2O + NAD+ + O2 -> acetyl-CoA + H+ + H2O2 + NADH + (5Z,8Z,11Z,14Z,17Z)-eicosapentaenoyl-CoA in the peroxisome. Beta Oxidation of Long Chain Fatty Acid (EC 4.2.1.74), encoded by ACAA1 and HSD17B4 and ACOX1.
- CoA + H2O + NAD+ + (5Z,8Z,11Z,14Z,17Z)-eicosapentaenoyl-CoA -> acetyl-CoA + H+ + NADH + (6Z,9Z,12Z,15Z)-octadecatetraenoyl-CoA in the peroxisome. Beta Oxidation of Long Chain Fatty Acid (EC 4.2.1.74), encoded by ACAA1 and HSD17B4 and ACOX1.
- 5 CoA + 5 H2O + 5 NAD+ + O2 + (6Z,9Z,12Z,15Z)-octadecatetraenoyl-CoA -> 5 acetyl-CoA + 5 H+ + H2O2 + 5 NADH + octanoyl-CoA in the peroxisome. Beta Oxidation of Long Chain Fatty Acid (EC 4.2.1.74), encoded by ACAA1 and HSD17B4 and ACOX1.
- CoA + H2O + NAD+ + O2 + (6Z,9Z,12Z,15Z)-octadecatetraenoyl-CoA -> acetyl-CoA + H+ + H2O2 + NADH + 4,7,10,13-Hexadecatetraenoyl Coenzyme A in the peroxisome. Fatty Acid Beta Oxidation (C18:4->C16:4), Peroxisomal, encoded by ACAA1 and EHHADH and HSD17B4 and ACOX1. PMID 20558530.
- O2 + 4,7,10,13-Hexadecatetraenoyl Coenzyme A -> H2O2 + 2,4,7,10,13-Hexadecapentaenoyl Coenzyme A in the peroxisome. Fatty Acid Beta Oxidation (C16:4->C16:5), Peroxisomal, encoded by ACOX1. PMID 18536048, 17458872.
- H+ + NADPH + 2,4,7,10,13-Hexadecapentaenoyl Coenzyme A -> NADP+ + 3,7,10,13-Hexadecatetraenoyl Coenzyme A in the peroxisome. Fatty Acid Beta Oxidation (C16:5->C16:4), Peroxisomal, encoded by DECR2. PMID 11514237.
- 3,7,10,13-Hexadecatetraenoyl Coenzyme A -> 2,7,10,13-Hexadecatetraenoyl Coenzyme A in the peroxisome. Isomerization (C16:4), Peroxisomal, encoded by ECI2. PMID 2303409, 10419495.
- CoA + H2O + NAD+ + 2,7,10,13-Hexadecatetraenoyl Coenzyme A -> acetyl-CoA + H+ + NADH + 5,8,11-Tetradecatrienoyl Coenzyme A in the peroxisome. Fatty Acid Beta Oxidation (C16:4->C14:3), Peroxisomal, encoded by ACAA1 and EHHADH and HSD17B4. PMID 7876265, 20558530.
- CoA + H2O + NAD+ + O2 + 5,8,11-Tetradecatrienoyl Coenzyme A -> acetyl-CoA + H+ + H2O2 + NADH + 3,6,9-Dodecatrienoyl Coenzyme A in the peroxisome. Fatty Acid Beta Oxidation (C14:3->C12:3), Peroxisomal, encoded by ACAA1 and EHHADH and HSD17B4 and ACOX1. PMID 20558530.
- 3,6,9-Dodecatrienoyl Coenzyme A -> 2,6,9-Dodecatrienoyl Coenzyme A in the peroxisome. Isomerization (C12:3), Peroxisomal, encoded by ECI2. PMID 2303409, 10419495.
- CoA + H2O + NAD+ + 2,6,9-Dodecatrienoyl Coenzyme A -> acetyl-CoA + H+ + NADH + 4,7-Decadienoyl Coenzyme A in the peroxisome. Fatty Acid Beta Oxidation (C12:3->C10:2), Peroxisomal, encoded by ACAA1 and EHHADH and HSD17B4. PMID 20558530, 20064629.
- O2 + 4,7-Decadienoyl Coenzyme A -> H2O2 + 2,4,7-Decatrienoyl Coenzyme A in the peroxisome. Fatty Acid Beta Oxidation (C10:2->C10:3), Peroxisomal, encoded by ACOX1. PMID 18536048, 17458872.
- H+ + NADPH + 2,4,7-Decatrienoyl Coenzyme A -> NADP+ + 3,7-Decadienoyl Coenzyme A in the peroxisome. Fatty Acid Beta Oxidation (C10:3->C10:2), Peroxisomal, encoded by DECR2. PMID 11514237.
- 3,7-Decadienoyl Coenzyme A -> 2,7-Decadienoyl Coenzyme A in the peroxisome. Isomerization (C10:2), Peroxisomal, encoded by ECI2. PMID 2303409, 10419495.
- (4Z,7Z,10Z,13Z,16Z)-docosapentaenoyl-CoA + O2 -> H2O2 + 2,4,7,10,13,16-Docosahexenoyl Coenzyme A in the peroxisome. Fatty Acid Beta Oxidation (C22:5->C22:6), Peroxisomal, encoded by ACOX1. PMID 18536048, 17458872.
- H+ + NADPH + 2,4,7,10,13,16-Docosahexenoyl Coenzyme A -> NADP+ + 3,7,10,13,16-Docosapentenoyl Coenzyme A in the peroxisome. Fatty Acid Beta Oxidation (C22:6->C22:5), Peroxisomal, encoded by DECR2. PMID 11514237.
- 3,7,10,13,16-Docosapentenoyl Coenzyme A -> 2,7,10,13,16-Docosapentenoyl Coenzyme A in the peroxisome. Isomerization (C22:5), Peroxisomal, encoded by ECI2. PMID 2303409, 10419495.
- CoA + H2O + NAD+ + 2,7,10,13,16-Docosapentenoyl Coenzyme A -> acetyl-CoA + H+ + NADH + 5,8,11,14-Eicosatetraenoyl Coenzyme A in the peroxisome. Fatty Acid Beta Oxidation (C22:5->C20:4), Peroxisomal, encoded by ACAA1 and EHHADH and HSD17B4. PMID 20064629.
- O2 + 5,8,11,14-Eicosatetraenoyl Coenzyme A -> H2O2 + 2,5,8,11,14-Eicosapentaenoyl Coenzyme A in the peroxisome. Fatty Acid Beta Oxidation (C20:4->C20:5), Peroxisomal, encoded by ACOX1. PMID 18536048, 17458872.
- CoA + H2O + NAD+ + 2,5,8,11,14-Eicosapentaenoyl Coenzyme A -> acetyl-CoA + H+ + NADH + 3,6,9,12-Octadecatetraenoyl Coenzyme A in the peroxisome. Fatty Acid Beta Oxidation (C20:5->C18:4), Peroxisomal, encoded by ACAA1 and EHHADH and HSD17B4. PMID 20064629.
- 3,6,9,12-Octadecatetraenoyl Coenzyme A -> 2,6,9,12-Octadecatetraenoyl Coenzyme A in the peroxisome. Isomerization (C18:4), Peroxisomal, encoded by ECI2. PMID 2303409, 10419495.
- CoA + H2O + NAD+ + 2,6,9,12-Octadecatetraenoyl Coenzyme A -> acetyl-CoA + H+ + NADH + 4,7,10-Hexadecatrienoyl Coenzyme A in the peroxisome. Fatty Acid Beta Oxidation (C18:4->C16:3), Peroxisomal, encoded by ACAA1 and EHHADH and HSD17B4. PMID 20064629.
- O2 + 4,7,10-Hexadecatrienoyl Coenzyme A -> H2O2 + 2,4,7,10-Hexadecatetraenoyl Coenzyme A in the peroxisome. Fatty Acid Beta Oxidation (C16:3->C16:4), Peroxisomal, encoded by ACOX1. PMID 18536048, 17458872.
- H+ + NADPH + 2,4,7,10-Hexadecatetraenoyl Coenzyme A -> NADP+ + 3,7,10-Hexadecatrienoyl Coenzyme A in the peroxisome. Fatty Acid Beta Oxidation (C16:4->C16:3), Peroxisomal, encoded by DECR2. PMID 11514237.
- 3,7,10-Hexadecatrienoyl Coenzyme A -> 2,7,10-Hexadecatrienoyl Coenzyme A in the peroxisome. Isomerization (C16:3), Peroxisomal, encoded by ECI2. PMID 2303409, 10419495.
- (6Z,9Z,12Z,15Z,18Z,21Z)-tetracosahexaenoyl-CoA + CoA + H2O + NAD+ + O2 -> (4Z,7Z,10Z,13Z,16Z,19Z)-docosahexaenoyl-CoA + acetyl-CoA + H+ + H2O2 + NADH in the peroxisome. Beta Oxidation of Long Chain Fatty Acid (EC 4.2.1.74), encoded by ACAA1 and HSD17B4 and ACOX1.
- (4Z,7Z,10Z,13Z,16Z,19Z)-docosahexaenoyl-CoA + CoA + H2O + NAD+ -> acetyl-CoA + H+ + NADH + (5Z,8Z,11Z,14Z,17Z)-eicosapentaenoyl-CoA in the peroxisome. Beta Oxidation of Long Chain Fatty Acid (EC 4.2.1.74), encoded by ACAA1 and HSD17B4 and ACOX1.
- CoA + H2O + hexacosanoyl-CoA + NAD+ + O2 -> acetyl-CoA + H+ + H2O2 + NADH + tetracosanoyl-CoA in the peroxisome. Beta Oxidation of Long Chain Fatty Acid (EC 4.2.1.74), encoded by ACAA1 and HSD17B4 and ACOX1.
- 2 CoA + 2 H2O + 2 NAD+ + 2 O2 + tetracosanoyl-CoA -> 2 acetyl-CoA + eicosanoyl-CoA + 2 H+ + 2 H2O2 + 2 NADH in the peroxisome. Beta Oxidation of Long Chain Fatty Acid (EC 4.2.1.74), encoded by ACAA1 and HSD17B4 and ACOX1.
- CoA + eicosanoyl-CoA + H2O + NAD+ + O2 -> acetyl-CoA + H+ + H2O2 + NADH + stearoyl-CoA in the peroxisome. Beta Oxidation of Long Chain Fatty Acid (EC 4.2.1.74), encoded by ACAA1 and HSD17B4 and ACOX1.
- CoA + H2O + NAD+ + O2 + stearoyl-CoA -> acetyl-CoA + H+ + H2O2 + NADH + palmitoyl-CoA in the peroxisome. Beta Oxidation of Long Chain Fatty Acid (EC 2.3.1.16), encoded by ACAA1 and HSD17B4 and ACOX1.
- 4 CoA + 4 H2O + 4 NAD+ + 4 O2 + palmitoyl-CoA -> 4 acetyl-CoA + 4 H+ + 4 H2O2 + 4 NADH + octanoyl-CoA in the peroxisome. Beta Oxidation of Long Chain Fatty Acid (EC 4.2.1.74), encoded by ACAA1 and HSD17B4 and ACOX1.
- L-carnitine + palmitoyl-CoA <-> CoA + L-palmitoylcarnitine in the peroxisome. Palmitoyl Coenzyme A:L-Carnitine O-Palmitoyltransferase (EC 2.3.1.21), encoded by CPT1A and CPT2. PMID 1735445, 1988962, 2355017, 6361812, 7892212.
- heptadecanoylcarnitine [cytosol] <-> heptadecanoylcarnitine [mitochondria]. Heptadecanoate Transport into the Mitochondria (EC 1.1.1.88), encoded by SLC25A20. PMID 14598172.
- cholesterol + PC-LD pool -> cholesterol-ester pool + 2-lysolecithin pool in the extracellular. Lecithin-Cholesterol Acyltransferase (EC 2.3.1.43), encoded by LCAT. PMID 11435418, 11966470.
- (6Z,9Z)-octadecadienoylcarnitine [cytosol] <-> (6Z,9Z)-octadecadienoylcarnitine [mitochondria]. Transport into the Mitochondria (Carnitine) (EC 4.4.1.5), encoded by SLC25A20.